61645.240 (emmamglass/ProbioticsAndWomensHealth): Limonene and pinene degradation
Organism: Enterobacter asburiae
9 reactions and 15 genes.
The model file names no subsystems; reactions are grouped by the subsystem or pathway that their identifiers have in BiGG, VMH, KEGG or MetaCyc, so a group may be only a fragment of its pathway.
Identifiers like enx:NI40_010455 are KEGG genes, often of other species, which seem to stand in for this genome's matching genes.

1. cis-2-Methyl-5-isopropylhexa-2,5-dienoyl-CoA hydro-lyase, EC 4.2.1.17
   cis-2-Methyl-5-isopropylhexa-2,5-dienoyl-CoA + H2O <-> 3-Hydroxy-2,6-dimethyl-5-methylene-heptanoyl-CoA  (cytosol)
   Genes: enx:NI40_010455 or eau:DI57_19555 or eau:DI57_03475

2. trans-2-Methyl-5-isopropylhexa-2,5-dienoyl-CoA hydro-lyase, EC 4.2.1.17
   trans-2-Methyl-5-isopropylhexa-2,5-dienoyl-CoA + H2O <-> 3-Hydroxy-2,6-dimethyl-5-methylene-heptanoyl-CoA  (cytosol)
   Genes: enx:NI40_010455 or eau:DI57_19555 or eau:DI57_03475

3. 4-isopropenyl-7-methyloxepan-2-one lactonohydrolase, EC 3.1.1.83
   (4S,7R)-4-Isopropenyl-7-methyl-2-oxo-oxepanone + H2O -> (3S)-6-Hydroxy-3-isopropenyl-heptanoate + H+  (cytosol)
   Genes: zal:AZF00_12560 or mgk:FSB76_22210 or lmoi:VV02_08280 or lmoi:VV02_16325 or kphy:AOZ06_24390 or dsu:Dsui_1821

4. limonene,NADPH:oxygen oxidoreductase, EC 1.14.13.107
   (+)-Limonene + NADPH + O2 + H+ -> Limonene oxide + H2O + NADP  (cytosol)
   Genes: rha:RHA1_ro11046 or gta:BCM27_22070 or msa:Mycsm_05927 or pdx:Psed_2538

5. (S)-limonene,NADH:oxygen oxidoreductase, EC 1.14.13.107
   Limonene + NADH + O2 + H+ -> (4S)-Limonene-1,2-epoxide + H2O + NAD  (cytosol)
   Genes: rha:RHA1_ro11046 or gta:BCM27_22070 or msa:Mycsm_05927 or pdx:Psed_2538

6. Limonene 1,2-Monooxygenase, EC 1.14.13.107
   NADH + O2 + H+ + (+)-Limonene -> H2O + NAD + Limonene oxide  (cytosol)
   Genes: rha:RHA1_ro11046 or gta:BCM27_22070 or msa:Mycsm_05927 or pdx:Psed_2538

7. (S)-limonene,NADPH:oxygen oxidoreductase, EC 1.14.13.107
   NADPH + O2 + H+ + Limonene -> H2O + NADP + (4S)-Limonene-1,2-epoxide  (cytosol)
   Genes: rha:RHA1_ro11046 or gta:BCM27_22070 or msa:Mycsm_05927 or pdx:Psed_2538

8. Perillyl-alcohol:NAD+ oxidoreductase, EC 1.1.1.144
   Perillyl alcohol + NAD <-> Perillaldehyde + NADH + H+  (cytosol)
   Genes: ag:AAC25032

9. Aldehyde:NAD+ oxidoreductase, EC 1.2.1.3
   Perillaldehyde + H2O + NAD <-> Perillic acid + NADH + 2 H+  (cytosol)
   Genes: enx:NI40_002755

Genes: enx:NI40_010455, eau:DI57_19555, eau:DI57_03475, zal:AZF00_12560, mgk:FSB76_22210, lmoi:VV02_08280, lmoi:VV02_16325, kphy:AOZ06_24390, dsu:Dsui_1821, rha:RHA1_ro11046, gta:BCM27_22070, msa:Mycsm_05927, pdx:Psed_2538, enx:NI40_002755, ag:AAC25032